reductive TCA cycle I in Isoalcanivorax pacificus
Subsystem of Alcanivorax-pacificus (paromita98/RECONSTRUCTION-OF-GENOME-SCALE-METABOLIC-MODEL), a genome-scale metabolic model of Isoalcanivorax pacificus. It holds 28 reactions and 8 genes.

1. (S)-malate:NAD+ oxidoreductase, EC 1.1.1.37
   NAD + L-Malate ⇌ H+ + NADH + Oxaloacetate  (cytosol)
   Genes: NZ_CP004387_1_1940457_1939480

2. (S)-malate hydro-lyase (fumarate-forming), EC 4.2.1.2
   L-Malate ⇌ H2O + Fumarate  (cytosol)
   Genes: NZ_CP004387_1_4141861_4140509

3. fumarate reductase, EC 1.3.5.1
   Fumarate + Menaquinol 8 → Succinate + Menaquinone 8  (cytosol)
   Genes: NZ_CP004387_1_1780771_1782543 or NZ_CP004387_1_1782562_1783269

4. Succinate:CoA ligase (ADP-forming), EC 6.2.1.5
   ATP + CoA + Succinate ⇌ Phosphate + ADP + Succinyl-CoA  (cytosol)
   Genes: NZ_CP004387_1_1789479_1790621 and NZ_CP004387_1_1790645_1791502

5. 2-oxoglutarate synthase, EC 1.2.7.3, 1.2.7.9
   H+ + CO2 + Succinyl-CoA + 2 Reducedferredoxin ⇌ 2-Oxoglutarate + CoA + 2 Oxidizedferredoxin  (cytosol)

6. pyruvate ferredoxin oxidoreductase, EC 1.2.7.1, 1.2.7.2
   H+ + CO2 + Acetyl-CoA + 2 Reducedferredoxin ⇌ Pyruvate + CoA + 2 Oxidizedferredoxin  (cytosol)

7. PDH2, EC 1.2.7.1, 1.2.7.2
   2 H+ + Pyruvate + CoA + FMN → CO2 + Acetyl-CoA + FMNH2  (cytosol)

8. 2-oxobutanoate:ferredoxin 2-oxidoreductase (CoA-propionylating), EC 1.2.7.1, 1.2.7.2
   CoA + 2-Oxobutyrate + 2 Oxidizedferredoxin → H+ + CO2 + Propionyl-CoA + 2 Reducedferredoxin  (cytosol)

9. fumarate reductase complex (i.e. FRD, involved in anaerobic respiration, repressed in aerobic respiration), EC 1.3.5.1
   Succinate + Ubiquinone-8 → Fumarate + Ubiquinol-8  (cytosol)
   Genes: NZ_CP004387_1_1780771_1782543 or NZ_CP004387_1_1782562_1783269

10. fumarate reductase, EC 1.3.5.1
   Fumarate + 2-Demethylmenaquinol 8 → Succinate + 2-Demethylmenaquinone 8  (cytosol)
   Genes: NZ_CP004387_1_1780771_1782543 or NZ_CP004387_1_1782562_1783269

11. Succinic dehydrogenase, EC 1.3.5.1
   Succinate + Ubiquinone-6 → Fumarate + Ubiquinol-6  (cytosol)
   Genes: NZ_CP004387_1_1780771_1782543 or NZ_CP004387_1_1782562_1783269

12. succinate dehydrogenase (menaquinol 7:0 proton), EC 1.3.5.1
   Fumarate [cytosol] + mql7 [extracellular space] ⇌ Succinate [cytosol] + Menaquinone 7 [extracellular space]
   Genes: NZ_CP004387_1_1780771_1782543 or NZ_CP004387_1_1782562_1783269

13. succinate dehydrogenase (methylmenaquinol 7: 0proton), EC 1.3.5.1
   Fumarate [cytosol] + methymenaquinol 7 [extracellular space] → Succinate [cytosol] + methylmenaquinone 7 [extracellular space]
   Genes: NZ_CP004387_1_1780771_1782543 or NZ_CP004387_1_1782562_1783269

14. citrate hydroxymutase, EC 4.2.1.3, 4.2.1.4
   Citrate ⇌ Isocitrate  (cytosol)
   Genes: NZ_CP004387_1_2207663_2210242

15. Isocitrate:NADP+ oxidoreductase (decarboxylating), EC 1.1.1.42
   NADP + Isocitrate → CO2 + 2-Oxoglutarate + NADPH  (cytosol)
   Genes: NZ_CP004387_1_1989871_1991124

16. Isocitrate:NADP+ oxidoreductase (decarboxylating), EC 1.1.1.42
   NADP + Isocitrate ⇌ H+ + NADPH + Oxalosuccinate  (cytosol)
   Genes: NZ_CP004387_1_1989871_1991124

17. oxalosuccinate carboxy-lyase (2-oxoglutarate-forming), EC 1.1.1.42
   H+ + Oxalosuccinate → CO2 + 2-Oxoglutarate  (cytosol)
   Genes: NZ_CP004387_1_1989871_1991124

18. Isocitrate:NADP+ oxidoreductase, EC 1.1.1.42
   NADP + D-threo-Isocitric acid ⇌ H+ + NADPH + Oxalosuccinate  (cytosol)
   Genes: NZ_CP004387_1_1989871_1991124

19. Isocitrate:NADP+ oxidoreductase, EC 1.1.1.42
   NADP + D-erythro-Isocitric acid ⇌ H+ + NADPH + Oxalosuccinate  (cytosol)
   Genes: NZ_CP004387_1_1989871_1991124

20. isocitrate hydro-lyase (cis-aconitate-forming), EC 4.2.1.3, 4.2.1.4
   Isocitrate ⇌ H2O + cis-Aconitate  (cytosol)
   Genes: NZ_CP004387_1_2207663_2210242

21. citrate hydro-lyase (cis-aconitate-forming), EC 4.2.1.3, 4.2.1.4
   Citrate ⇌ H2O + cis-Aconitate  (cytosol)
   Genes: NZ_CP004387_1_2207663_2210242

22. isocitrate hydro-lyase (cis-aconitate-forming), EC 4.2.1.3, 4.2.1.4
   D-threo-Isocitric acid ⇌ H2O + cis-Aconitate  (cytosol)
   Genes: NZ_CP004387_1_2207663_2210242

23. isocitrate hydro-lyase (cis-aconitate-forming), EC 4.2.1.3, 4.2.1.4
   D-erythro-Isocitric acid ⇌ H2O + cis-Aconitate  (cytosol)
   Genes: NZ_CP004387_1_2207663_2210242

24. Itaconate:CoA ligase (ADP-forming), EC 6.2.1.5
   H+ + ATP + CoA + Itaconate ⇌ Phosphate + ADP + Itaconyl-CoA  (cytosol)
   Genes: NZ_CP004387_1_1789479_1790621 and NZ_CP004387_1_1790645_1791502

25. citrate hydroxymutase, EC 4.2.1.3, 4.2.1.4
   Citrate ⇌ D-threo-Isocitric acid  (cytosol)
   Genes: NZ_CP004387_1_2207663_2210242

26. Isocitrate:NADP+ oxidoreductase (decarboxylating), EC 1.1.1.42
   NADP + D-threo-Isocitric acid → CO2 + 2-Oxoglutarate + NADPH  (cytosol)
   Genes: NZ_CP004387_1_1989871_1991124

27. citrate hydroxymutase, EC 4.2.1.3, 4.2.1.4
   Citrate ⇌ D-erythro-Isocitric acid  (cytosol)
   Genes: NZ_CP004387_1_2207663_2210242

28. Isocitrate:NADP+ oxidoreductase (decarboxylating), EC 1.1.1.42
   NADP + D-erythro-Isocitric acid → CO2 + 2-Oxoglutarate + NADPH  (cytosol)
   Genes: NZ_CP004387_1_1989871_1991124